AAA044D11Balanced (celawson87/reverseEcology): Coenzyme A Biosynthesis|Branched-Chain Amino Acid Biosynthesis
Organism: an organism or community that the file does not name
6 reactions and 1 gene.

1. (R)-2,3-Dihydroxy-3-methylpentanoate:NADP+ oxidoreductase, EC 1.1.1.86
   NADP + 2,3-Dihydroxy-3-methylvalerate <=> H+ + NADPH + (R)-3-Hydroxy-3-methyl-2-oxopentanoate  (cytoplasm)
   Genes: kb|g.236171.CDS.1059

2. (S)-2-Aceto-2-hydroxybutanoate:NADP+ oxidoreductase (isomerizing), EC 1.1.1.86, 5.4.99.3
   2-Aceto-2-hydroxybutanoate <=> (R)-3-Hydroxy-3-methyl-2-oxopentanoate  (cytoplasm)
   Genes: kb|g.236171.CDS.1059

3. 2-Acetolactate methylmutase, EC 5.4.99.3, 1.1.1.86
   ALCTT <=> 2-Oxo-3-hydroxyisovalerate  (cytoplasm)
   Genes: kb|g.236171.CDS.1059

4. (R)-2,3-Dihydroxy-3-methylbutanoate:NADP+ oxidoreductase, EC 1.1.1.86
   NADP + 2,3-Dihydroxy-isovalerate <=> H+ + NADPH + 2-Oxo-3-hydroxyisovalerate  (cytoplasm)
   Genes: kb|g.236171.CDS.1059

5. 2,3-Dihydroxy-3-methylbutanoate:NADP+ oxidoreductase (isomerizing), EC 1.1.1.86
   H+ + NADPH + ALCTT <=> NADP + 2,3-Dihydroxy-isovalerate  (cytoplasm)
   Genes: kb|g.236171.CDS.1059

6. (R)-Pantoate:NADP+ 2-oxidoreductase, EC 1.1.1.169
   NADP + Pantoate <=> H+ + NADPH + 2-Dehydropantoate  (cytoplasm)
   Genes: kb|g.236171.CDS.1059